One subsystem of Generated by homology with MetaCyc database (JunGeng/Microbiota-D3), a genome-scale metabolic model of Streptococcus gallolyticus subsp. gallolyticus DSM 16831: 3 reactions and 3 genes.

- di-trans,octa-cis-undecaprenyl phosphate + UDP-N-acetyl-alpha-D-glucosamine => N-acetyl-alpha-D-glucosaminyldiphospho-ditrans,octacis-undecaprenol + UMP in the system. undecaprenyl-phosphate N-acetylglucosaminyl 1-phosphate transferase;UDP-N-acetylglucosaminemdashundecaprenyl-phosphate N-acetylglucosaminephosphotransferase (EC 2.7.8.33), encoded by WP_077496197.1.
- D-Ala-DltC + L-1-PHOSPHATIDYL-GLYCEROL => 1-Phosphatidyl-2-O-D-Ala-Glycerol + ACP in the system. D-alanine carrier protein:PG D-alanyltransferase, encoded by dltD.
- ATP + D-alanine + ACP => AMP + D-Ala-DltC + diphosphate in the system. D-alanine--[D-alanyl carrier protein] ligase;D-alanine--[D-alanine carrier protein] ligase (EC 6.2.1.54), encoded by WP_077497767.1.

Subsystem: poly(ribitol phosphate) wall teichoic acid biosynthesis II (S. aureus)